A KEGG organism pathway
Organism: Pseudothermotoga lettingae (Prokaryotes > Bacteria > Thermotogota > Pseudothermotoga)
The steps and any description are KEGG's general ones. This genome's genes are matched to them by orthology.

Reaction sequence 1
1. alpha-D-Glucose => alpha-D-Glucose 6-phosphate. ATP + alpha-D-Glucose <=> ADP + alpha-D-Glucose 6-phosphate (R01786, EC 2.7.1.2). Catalysed by glucokinase: Tlet_0104, Tlet_0610.
2. alpha-D-Glucose 6-phosphate <=> D-Fructose 6-phosphate (R13199, EC 5.3.1.9). Catalysed by glucose-6-phosphate isomerase: Tlet_1660; glucose-6-phosphate isomerase, archaeal: Tlet_0193.
3. D-Fructose 6-phosphate => D-Fructose 1,6-bisphosphate. ATP + D-Fructose 6-phosphate <=> ADP + D-Fructose 1,6-bisphosphate (R00756, EC 2.7.1.11). Catalysed by 6-phosphofructokinase 1: Tlet_1961; ATP-dependent phosphofructokinase / diphosphate-dependent phosphofructokinase: Tlet_0434, Tlet_1946, Tlet_1950.
4. D-Fructose 1,6-bisphosphate <=> Glycerone phosphate + D-Glyceraldehyde 3-phosphate (R01068, EC 4.1.2.13). Catalysed by fructose-bisphosphate aldolase, class II: Tlet_1711, Tlet_1891; fructose-bisphosphate aldolase, class I: Tlet_1809.
5. Glycerone phosphate <=> D-Glyceraldehyde 3-phosphate. D-Glyceraldehyde 3-phosphate <=> Glycerone phosphate (R01015, EC 5.3.1.1). Catalysed by triosephosphate isomerase (TIM): Tlet_0996.
6. D-Glyceraldehyde 3-phosphate <=> 3-Phospho-D-glyceroyl phosphate. D-Glyceraldehyde 3-phosphate + Orthophosphate + NAD+ <=> 3-Phospho-D-glyceroyl phosphate + NADH + H+ (R01061, EC 1.2.1.12). Catalysed by glyceraldehyde 3-phosphate dehydrogenase (phosphorylating): Tlet_0998.
7. 3-Phospho-D-glyceroyl phosphate <=> 3-Phospho-D-glycerate. ATP + 3-Phospho-D-glycerate <=> ADP + 3-Phospho-D-glyceroyl phosphate (R01512, EC 2.7.2.3). Catalysed by phosphoglycerate kinase: Tlet_0997.
8. 3-Phospho-D-glycerate <=> 2-Phospho-D-glycerate. 2-Phospho-D-glycerate <=> 3-Phospho-D-glycerate (R01518, EC 5.4.2.12). Catalysed by 2,3-bisphosphoglycerate-independent phosphoglycerate mutase: Tlet_0278.
9. 2-Phospho-D-glycerate <=> Phosphoenolpyruvate. 2-Phospho-D-glycerate <=> Phosphoenolpyruvate + H2O (R00658, EC 4.2.1.11). Catalysed by enolase 1/2/3: Tlet_0817.
10. Phosphoenolpyruvate => Pyruvate. ATP + Pyruvate <=> ADP + Phosphoenolpyruvate (R00200, EC 2.7.1.40). Catalysed by pyruvate kinase: Tlet_1962.

Reaction sequence 2
1. D-Fructose 6-phosphate + D-Glyceraldehyde 3-phosphate <=> D-Erythrose 4-phosphate + D-Xylulose 5-phosphate (R01067, EC 2.2.1.1). Catalysed by transketolase: Tlet_0060, Tlet_1329, Tlet_1330, Tlet_1682, Tlet_1683.
2. D-Erythrose 4-phosphate + D-Fructose 6-phosphate <=> Sedoheptulose 7-phosphate + D-Glyceraldehyde 3-phosphate. Sedoheptulose 7-phosphate + D-Glyceraldehyde 3-phosphate <=> D-Erythrose 4-phosphate + D-Fructose 6-phosphate (R08575, EC 2.2.1.2). Catalysed by transaldolase: Tlet_1124.
3. Sedoheptulose 7-phosphate + D-Glyceraldehyde 3-phosphate <=> D-Ribose 5-phosphate + D-Xylulose 5-phosphate (R01641, EC 2.2.1.1). Catalysed by transketolase: Tlet_0060, Tlet_1329, Tlet_1330, Tlet_1682, Tlet_1683.
4. D-Xylulose 5-phosphate <=> D-Ribulose 5-phosphate. D-Ribulose 5-phosphate <=> D-Xylulose 5-phosphate (R01529, EC 5.1.3.1). Catalysed by ribulose-phosphate 3-epimerase: Tlet_1855.
5. D-Ribulose 5-phosphate <=> D-Ribose 5-phosphate. D-Ribose 5-phosphate <=> D-Ribulose 5-phosphate (R01056, EC 5.3.1.6). Catalysed by ribose 5-phosphate isomerase B: Tlet_0343.

Reaction sequence 3
1. Glycine + Lipoylprotein <=> [Protein]-S8-aminomethyldihydrolipoyllysine + CO2 (R03425, EC 1.4.4.2). Catalysed by glycine cleavage system P protein (glycine dehydrogenase) subunit 1: Tlet_1957; glycine cleavage system P protein (glycine dehydrogenase) subunit 2: Tlet_1956.
2. [Protein]-S8-aminomethyldihydrolipoyllysine + Tetrahydrofolate <=> Dihydrolipoylprotein + 5,10-Methylenetetrahydrofolate + Ammonia (R04125, EC 2.1.2.10). Catalysed by glycine cleavage system T protein (aminomethyltransferase): Tlet_1959.
3. Dihydrolipoylprotein => Lipoylprotein. Dihydrolipoylprotein + NAD+ <=> Lipoylprotein + NADH + H+ (R03815, EC 1.8.1.4). Catalysed by dihydrolipoyl dehydrogenase: Tlet_0312.
4. From the substrate of step 2: Glycine + Tetrahydrofolate => Ammonia + 5,10-Methylenetetrahydrofolate. Glycine + Tetrahydrofolate + NAD+ <=> 5,10-Methylenetetrahydrofolate + Ammonia + CO2 + NADH + H+ (R01221, EC 1.4.1.27). Catalysed by glycine cleavage system P protein (glycine dehydrogenase) subunit 1: Tlet_1957; glycine cleavage system P protein (glycine dehydrogenase) subunit 2: Tlet_1956; dihydrolipoyl dehydrogenase: Tlet_0312; glycine cleavage system T protein (aminomethyltransferase): Tlet_1959; glycine cleavage system H protein: Tlet_1958.

Reaction sequence 4
1. L-Serine => O-Acetyl-L-serine. L-Serine + Acetyl-CoA <=> O-Acetyl-L-serine + CoA (R00586, EC 2.3.1.30). Catalysed by serine O-acetyltransferase: Tlet_0974.
2. O-Acetyl-L-serine + Hydrogen sulfide => L-Cysteine. O-Acetyl-L-serine + Hydrogen sulfide <=> L-Cysteine + Acetate (R00897, EC 2.5.1.47). Catalysed by cysteine synthase: Tlet_0973.

Reaction sequence 5
1. Acetyl-CoA <=> Acetyl phosphate. Acetyl-CoA + Orthophosphate <=> CoA + Acetyl phosphate (R00230, EC 2.3.1.8). Catalysed by putative phosphotransacetylase: Tlet_1595.
2. Acetyl phosphate <=> Acetate. ATP + Acetate <=> ADP + Acetyl phosphate (R00315, EC 2.7.2.1). Catalysed by acetate kinase: Tlet_0293.

Reaction sequence 6 (genes listed for only part of it)
1. CO2 + D-Ribulose 1,5-bisphosphate => 3-Phospho-D-glycerate. Reaction R00024. No gene is listed for this step.
2. 3-Phospho-D-glycerate <=> 3-Phospho-D-glyceroyl phosphate. Reaction R01512 (Tlet_0997), as in step 7 of reaction sequence 1.
3. 3-Phospho-D-glyceroyl phosphate <=> D-Glyceraldehyde 3-phosphate. Reaction R01061 (Tlet_0998), as in step 6 of reaction sequence 1.
4. D-Glyceraldehyde 3-phosphate <=> Glycerone phosphate. Reaction R01015 (Tlet_0996), as in step 5 of reaction sequence 1.
5. D-Glyceraldehyde 3-phosphate + Glycerone phosphate <=> D-Fructose 1,6-bisphosphate. Reaction R01068 (Tlet_1711, Tlet_1891, Tlet_1809), as in step 4 of reaction sequence 1.
6. D-Fructose 1,6-bisphosphate => D-Fructose 6-phosphate. D-Fructose 1,6-bisphosphate + H2O <=> D-Fructose 6-phosphate + Orthophosphate (R00762, EC 3.1.3.11). Catalysed by fructose-1,6-bisphosphatase II: Tlet_0762.
7. D-Fructose 6-phosphate + D-Glyceraldehyde 3-phosphate <=> D-Erythrose 4-phosphate + D-Xylulose 5-phosphate. Reaction R01067 (Tlet_0060, Tlet_1329, Tlet_1330, Tlet_1682, Tlet_1683), as in step 1 of reaction sequence 2.
8. D-Erythrose 4-phosphate + Glycerone phosphate => Sedoheptulose 1,7-bisphosphate. Sedoheptulose 1,7-bisphosphate <=> Glycerone phosphate + D-Erythrose 4-phosphate (R01829, EC 4.1.2.13). Catalysed by fructose-bisphosphate aldolase, class II: Tlet_1711, Tlet_1891; fructose-bisphosphate aldolase, class I: Tlet_1809.
9. From the product of step 7: D-Erythrose 4-phosphate + D-Fructose 6-phosphate <=> Sedoheptulose 7-phosphate + D-Glyceraldehyde 3-phosphate. Reaction R08575 (Tlet_1124), as in step 2 of reaction sequence 2.
10. From the product of step 8: Sedoheptulose 1,7-bisphosphate => Sedoheptulose 7-phosphate. Reaction R01845. No gene is listed for this step.
11. Sedoheptulose 7-phosphate + D-Glyceraldehyde 3-phosphate <=> D-Ribose 5-phosphate + D-Xylulose 5-phosphate. Reaction R01641 (Tlet_0060, Tlet_1329, Tlet_1330, Tlet_1682, Tlet_1683), as in step 3 of reaction sequence 2.
12. D-Ribose 5-phosphate <=> D-Ribulose 5-phosphate. Reaction R01056 (Tlet_0343), as in step 5 of reaction sequence 2.
13. From the product of step 11: D-Xylulose 5-phosphate <=> D-Ribulose 5-phosphate. Reaction R01529 (Tlet_1855), as in step 4 of reaction sequence 2.
14. D-Ribulose 5-phosphate => D-Ribulose 1,5-bisphosphate. Reaction R01523. No gene is listed for this step.

Reaction sequence 7 (genes listed for only part of it)
1. beta-D-Glucose 6-phosphate => D-Glucono-1,5-lactone 6-phosphate. Reaction R02736 or R10907. No gene is listed for this step.
2. D-Glucono-1,5-lactone 6-phosphate => 6-Phospho-D-gluconate. Reaction R02035. No gene is listed for this step.
3. 6-Phospho-D-gluconate => D-Ribulose 5-phosphate. 6-Phospho-D-gluconate + NADP+ <=> D-Ribulose 5-phosphate + CO2 + NADPH + H+ (R01528, EC 1.1.1.44). Catalysed by 6-phosphogluconate dehydrogenase: Tlet_0874. Alternatively: 6-Phospho-D-gluconate + NAD+ <=> D-Ribulose 5-phosphate + CO2 + NADH + H+ (R10221, EC 1.1.1.343). Catalysed by 6-phosphogluconate dehydrogenase: Tlet_0874.
4. D-Ribulose 5-phosphate <=> D-Xylulose 5-phosphate. Reaction R01529 (Tlet_1855), as in step 4 of reaction sequence 2.
5. From the product of step 3: D-Ribulose 5-phosphate <=> D-Ribose 5-phosphate. Reaction R01056 (Tlet_0343), as in step 5 of reaction sequence 2.
6. D-Ribose 5-phosphate + D-Xylulose 5-phosphate <=> Sedoheptulose 7-phosphate + D-Glyceraldehyde 3-phosphate. Reaction R01641 (Tlet_0060, Tlet_1329, Tlet_1330, Tlet_1682, Tlet_1683), as in step 3 of reaction sequence 2.
7. Sedoheptulose 7-phosphate + D-Glyceraldehyde 3-phosphate <=> D-Erythrose 4-phosphate + D-Fructose 6-phosphate. Reaction R08575 (Tlet_1124), as in step 2 of reaction sequence 2.
8. D-Erythrose 4-phosphate + D-Xylulose 5-phosphate <=> D-Fructose 6-phosphate + D-Glyceraldehyde 3-phosphate. Reaction R01067 (Tlet_0060, Tlet_1329, Tlet_1330, Tlet_1682, Tlet_1683), as in step 1 of reaction sequence 2.
9. D-Fructose 6-phosphate <=> alpha-D-Glucose 6-phosphate. Reaction R13199 (Tlet_1660, Tlet_0193), as in step 2 of reaction sequence 1.
10. alpha-D-Glucose 6-phosphate <=> beta-D-Glucose 6-phosphate (R02739, EC 5.3.1.9). Catalysed by glucose-6-phosphate isomerase: Tlet_1660; glucose-6-phosphate isomerase, archaeal: Tlet_0193.

Reaction sequence 8 (genes listed for only part of it)
1. 2-Oxoglutarate + Enzyme N6-(lipoyl)lysine => [Dihydrolipoyllysine-residue succinyltransferase] S-succinyldihydrolipoyllysine. Reaction R00621 then R03316 or R01700. No gene is listed for this step.
2. [Dihydrolipoyllysine-residue succinyltransferase] S-succinyldihydrolipoyllysine => Succinyl-CoA + Enzyme N6-(dihydrolipoyl)lysine. Reaction R02570. No gene is listed for this step.
3. Enzyme N6-(dihydrolipoyl)lysine => Enzyme N6-(lipoyl)lysine. Enzyme N6-(dihydrolipoyl)lysine + NAD+ <=> Enzyme N6-(lipoyl)lysine + NADH + H+ (R07618, EC 1.8.1.4). Catalysed by dihydrolipoyl dehydrogenase: Tlet_0312.
  Alternative to steps 1-2: 2-Oxoglutarate <=> Succinyl-CoA. 2 Reduced ferredoxin + Succinyl-CoA + CO2 + 2 H+ <=> 2 Oxidized ferredoxin + 2-Oxoglutarate + CoA (R01197, EC 1.2.7.11, 1.2.7.3). Catalysed by 2-oxoglutarate/2-oxoacid ferredoxin oxidoreductase subunit alpha: Tlet_0570, Tlet_0922, Tlet_1760; 2-oxoglutarate/2-oxoacid ferredoxin oxidoreductase subunit beta: Tlet_0569, Tlet_0750, Tlet_1759; 2-oxoglutarate ferredoxin oxidoreductase subunit delta: Tlet_0921, Tlet_1761; 2-oxoglutarate ferredoxin oxidoreductase subunit gamma: Tlet_0749, Tlet_1758.
4. Succinyl-CoA <=> Succinate. ATP + Succinate + CoA <=> ADP + Orthophosphate + Succinyl-CoA (R00405, EC 6.2.1.5). Catalysed by succinyl-CoA synthetase alpha subunit: Tlet_1462; succinyl-CoA synthetase beta subunit: Tlet_1461.
5. Succinate <=> Fumarate. Quinone + Succinate <=> Hydroquinone + Fumarate (R02164, EC 1.3.5.1). Catalysed by succinate dehydrogenase flavoprotein subunit: Tlet_1879.
6. Fumarate <=> (S)-Malate. (S)-Malate <=> Fumarate + H2O (R01082, EC 4.2.1.2). Catalysed by fumarate hydratase subunit alpha: Tlet_0918; fumarate hydratase subunit beta: Tlet_0917.
7. (S)-Malate => Oxaloacetate. Reaction R00342 or R00361. No gene is listed for this step.

Reaction sequence 9 (genes listed for only part of it)
1. D-Gluconic acid => 2-Dehydro-3-deoxy-D-gluconate. Reaction R01538. No gene is listed for this step.
2. 2-Dehydro-3-deoxy-D-gluconate => 2-Dehydro-3-deoxy-6-phospho-D-gluconate. ATP + 2-Dehydro-3-deoxy-D-gluconate <=> ADP + 2-Dehydro-3-deoxy-6-phospho-D-gluconate (R01541, EC 2.7.1.45). Catalysed by 2-dehydro-3-deoxygluconokinase: Tlet_1863.
3. 2-Dehydro-3-deoxy-6-phospho-D-gluconate <=> D-Glyceraldehyde 3-phosphate + Pyruvate (R05605, EC 4.1.2.14). Catalysed by 2-dehydro-3-deoxyphosphogluconate aldolase / (4S)-4-hydroxy-2-oxoglutarate aldolase: Tlet_0636.
4. D-Glyceraldehyde 3-phosphate <=> 3-Phospho-D-glyceroyl phosphate. Reaction R01061 (Tlet_0998), as in step 6 of reaction sequence 1.
5. 3-Phospho-D-glyceroyl phosphate <=> 3-Phospho-D-glycerate. Reaction R01512 (Tlet_0997), as in step 7 of reaction sequence 1.

Reaction sequence 10 (genes listed for only part of it)
1. 3-Phospho-D-glycerate => 3-Phosphonooxypyruvate. 3-Phospho-D-glycerate + NAD+ <=> 3-Phosphonooxypyruvate + NADH + H+ (R01513, EC 1.1.1.95). Catalysed by D-3-phosphoglycerate dehydrogenase / 2-oxoglutarate reductase: Tlet_0049.
2. 3-Phosphonooxypyruvate => O-Phospho-L-serine. Reaction R04173. No gene is listed for this step.
3. O-Phospho-L-serine => L-Serine. O-Phospho-L-serine + H2O <=> L-Serine + Orthophosphate (R00582, EC 3.1.3.3). Catalysed by phosphoserine phosphatase: Tlet_0963.

Reaction sequence 11 (genes listed for only part of it)
1. Propanoyl-CoA => (S)-Methylmalonyl-CoA. Reaction R01859. No gene is listed for this step.
2. (S)-Methylmalonyl-CoA => (R)-Methylmalonyl-CoA. (R)-Methylmalonyl-CoA <=> (S)-Methylmalonyl-CoA (R02765, EC 5.1.99.1). Catalysed by methylmalonyl-CoA/ethylmalonyl-CoA epimerase: Tlet_0178.
3. (R)-Methylmalonyl-CoA <=> Succinyl-CoA (R00833, EC 5.4.99.2). Catalysed by methylmalonyl-CoA mutase, N-terminal domain: Tlet_0705; methylmalonyl-CoA mutase, C-terminal domain: Tlet_0706.

Further reactions
  Acetoacetyl-CoA <=> Acetyl-CoA. 2 Acetyl-CoA <=> CoA + Acetoacetyl-CoA (R00238, EC 2.3.1.9). Catalysed by acetyl-CoA C-acetyltransferase: Tlet_1557.
  Acetyl-CoA <=> Pyruvate. 2 Reduced ferredoxin + Acetyl-CoA + CO2 + 2 H+ <=> 2 Oxidized ferredoxin + Pyruvate + CoA (R01196, EC 1.2.7.1, 1.2.7.11). Catalysed by pyruvate ferredoxin oxidoreductase alpha subunit: Tlet_1775; pyruvate ferredoxin oxidoreductase beta subunit: Tlet_1774; pyruvate ferredoxin oxidoreductase delta subunit: Tlet_1776; pyruvate ferredoxin oxidoreductase gamma subunit: Tlet_1777; 2-oxoglutarate/2-oxoacid ferredoxin oxidoreductase subunit alpha: Tlet_0570, Tlet_0922, Tlet_1760; 2-oxoglutarate/2-oxoacid ferredoxin oxidoreductase subunit beta: Tlet_0569, Tlet_0750, Tlet_1759.
  (R)-3-Hydroxybutanoyl-CoA <=> Crotonoyl-CoA. (R)-3-Hydroxybutanoyl-CoA <=> Crotonoyl-CoA + H2O (R03027, EC 4.2.1.55). Catalysed by 3-hydroxybutyryl-CoA dehydratase: Tlet_1063.
  (2S)-Ethylmalonyl-CoA <=> (2R)-Ethylmalonyl-CoA (R09979, EC 5.1.99.1). Catalysed by methylmalonyl-CoA/ethylmalonyl-CoA epimerase: Tlet_0178.
  Pyruvate => Phosphoenolpyruvate. ATP + Pyruvate + Orthophosphate <=> AMP + Phosphoenolpyruvate + Diphosphate (R00206, EC 2.7.9.1). Catalysed by pyruvate, orthophosphate dikinase: Tlet_1413.
  Glycine => L-Serine. 5,10-Methylenetetrahydrofolate + Glycine + H2O <=> Tetrahydrofolate + L-Serine (R00945, EC 2.1.2.1). Catalysed by glycine hydroxymethyltransferase: Tlet_0763.
  D-Glycerate => 2-Phospho-D-glycerate. D-Glycerate + ATP <=> 2-Phospho-D-glycerate + ADP (R08572, EC 2.7.1.165). Catalysed by glycerate 2-kinase: Tlet_1724.
  (S)-Malate <=> Pyruvate. (S)-Malate + NAD+ <=> Pyruvate + CO2 + NADH + H+ (R00214, EC 1.1.1.38). Catalysed by malate dehydrogenase (oxaloacetate-decarboxylating): Tlet_0836.
  Formate + Tetrahydrofolate => 10-Formyltetrahydrofolate. Tetrahydrofolate + Formate + ATP <=> ADP + Orthophosphate + 10-Formyltetrahydrofolate (R00943, EC 6.3.4.3). Catalysed by formate--tetrahydrofolate ligase: Tlet_1513.
  10-Formyltetrahydrofolate => 5,10-Methenyltetrahydrofolate. 5,10-Methenyltetrahydrofolate + H2O <=> 10-Formyltetrahydrofolate + H+ (R01655, EC 3.5.4.9). Catalysed by methylenetetrahydrofolate dehydrogenase (NADP+) / methenyltetrahydrofolate cyclohydrolase: Tlet_1514; methenyltetrahydrofolate cyclohydrolase: Tlet_0445.
  5,10-Methenyltetrahydrofolate => 5,10-Methylenetetrahydrofolate. 5,10-Methylenetetrahydrofolate + NADP+ <=> 5,10-Methenyltetrahydrofolate + NADPH (R01220, EC 1.5.1.5). Catalysed by methylenetetrahydrofolate dehydrogenase (NADP+) / methenyltetrahydrofolate cyclohydrolase: Tlet_1514.
  5,10-Methylenetetrahydrofolate => 5-Methyltetrahydrofolate. 5-Methyltetrahydrofolate + NAD+ <=> 5,10-Methylenetetrahydrofolate + NADH + H+ (R07168, EC 1.5.1.54). Catalysed by methylenetetrahydrofolate reductase (NADH): Tlet_1361.
  Propanoyl-CoA => Propenoyl-CoA. Electron-transferring flavoprotein + Propanoyl-CoA <=> Reduced electron-transferring flavoprotein + Propenoyl-CoA (R04432, EC 1.3.8.1). Catalysed by butyryl-CoA dehydrogenase: Tlet_1831.
  D-Ribose 5-phosphate <=> 5-Phospho-alpha-D-ribose 1-diphosphate. ATP + D-Ribose 5-phosphate <=> AMP + 5-Phospho-alpha-D-ribose 1-diphosphate (R01049, EC 2.7.6.1). Catalysed by ribose-phosphate pyrophosphokinase: Tlet_0452.
  2-Oxoglutarate <=> L-Glutamate. L-Glutamate + NADP+ + H2O <=> 2-Oxoglutarate + Ammonia + NADPH + H+ (R00248, EC 1.4.1.3). Catalysed by glutamate dehydrogenase (NAD(P)+): Tlet_0263.
  D-Glyceraldehyde => D-Glycerate. D-Glyceraldehyde + H2O + Oxidized ferredoxin <=> D-Glycerate + H+ + Reduced ferredoxin (R08571, EC 1.2.7.5). Catalysed by aldehyde:ferredoxin oxidoreductase: Tlet_0469, Tlet_1346.
  Pyruvate => Acetyl-CoA. Pyruvate + CoA + NAD+ <=> Acetyl-CoA + CO2 + NADH + H+ (R00209, EC 1.2.1.104). Catalysed by dihydrolipoyl dehydrogenase: Tlet_0312.
  Butanoyl-CoA => Crotonoyl-CoA. Butanoyl-CoA + FAD <=> FADH2 + Crotonoyl-CoA (R01175, EC 1.3.8.1). Catalysed by butyryl-CoA dehydrogenase: Tlet_1831.
  2-Oxoglutarate => Succinyl-CoA. 2-Oxoglutarate + CoA + NAD+ <=> Succinyl-CoA + CO2 + NADH + H+ (R08549, EC 1.2.1.105). Catalysed by dihydrolipoyl dehydrogenase: Tlet_0312.
  alpha-D-Glucose 6-phosphate <=> beta-D-Fructose 6-phosphate (R02740, EC 5.3.1.9). Catalysed by glucose-6-phosphate isomerase: Tlet_1660; glucose-6-phosphate isomerase, archaeal: Tlet_0193.
  L-Serine => Ammonia + Pyruvate. L-Serine <=> Pyruvate + Ammonia (R00220, EC 4.3.1.17, 4.3.1.19). Catalysed by L-serine dehydratase: Tlet_1944, Tlet_1945; threonine dehydratase: Tlet_1811.
  Ammonia => Carbamoyl phosphate. ATP + Ammonia + HCO3- <=> ADP + Carbamoyl phosphate + H2O (R00150, EC 2.7.2.2). Catalysed by carbamate kinase: Tlet_0827.
  D-Gluconic acid => 6-Phospho-D-gluconate. ATP + D-Gluconic acid <=> ADP + 6-Phospho-D-gluconate (R01737, EC 2.7.1.12). Catalysed by gluconokinase: Tlet_0048.

Name of this pathway: Carbon metabolism - Pseudothermotoga lettingae
KEGG pathway tle01200
Class: Pathway map

Carbon metabolism is the most basic aspect of life. This map presents an overall view of central carbon metabolism, where the number of carbons is shown for each compound denoted by a circle, excluding a cofactor (CoA, CoM, THF, or THMPT) that is replaced by an asterisk. The map contains carbon utilization pathways of glycolysis (map00010), pentose phosphate pathway (map00030), and citrate cycle (map00020), and six known carbon fixation pathways (map00710 and map00720) as well as some pathways of methane metabolism (map00680). The six carbon fixation pathways are: (1) reductive pentose phosphate cycle (Calvin cycle) in plants and cyanobacteria that perform oxygenic photosynthesis, (2) reductive citrate cycle in photosynthetic green sulfur bacteria and some chemolithoautotrophs, (3) 3-hydroxypropionate bi-cycle in photosynthetic green nonsulfur bacteria, two variants of 4-hydroxybutyrate pathways in Crenarchaeota called (4) hydroxypropionate-hydroxybutyrate cycle and (5) dicarboxylate-hydroxybutyrate cycle, and (6) reductive acetyl-CoA pathway in methanogenic bacteria.

Modules complete in this genome
  Cysteine biosynthesis, serine => cysteine (M00021)
  Glycolysis, core module involving three-carbon compounds (M00002)
  PRPP biosynthesis, ribose-5P => PRPP (M00005)
  Glycolysis (Embden-Meyerhof pathway), glucose => pyruvate (M00001)
  Pentose phosphate pathway, non-oxidative phase, fructose-6P => ribose-5P (M00007)
  Glycine cleavage system (M00621)
  Phosphate acetyltransferase-acetate kinase pathway, acetyl-CoA => acetate (M00579)
  Pyruvate oxidation, pyruvate => acetyl-CoA (M00307)
